76857.9 (emmamglass/Bacterial_Pathogens_GENRE_Database): Pentose phosphate pathway
Organism: Fusobacterium polymorphum
9 reactions and 11 genes.
The model file names no subsystems; reactions are grouped by the subsystem or pathway that their identifiers have in BiGG, VMH, KEGG or MetaCyc, so a group may be only a fragment of its pathway.
Identifiers like fhw:RN87_05820 are KEGG genes, often of other species, which seem to stand in for this genome's matching genes.

1. Phosphoglucomutase (rxn34262_c), EC 5.4.2.2, 5.4.2.7
   Ribose 1-phosphate <-> alpha-D-Ribose 5-phosphate  (cytosol)
   Genes: fhw:RN87_05820 or scou:SCORR_v1c07590

2. Transketolase (rxn34273_c), EC 2.2.1.1
   D-Xylulose5-phosphate + alpha-D-Ribose 5-phosphate <-> Sedoheptulose7-phosphate + Glyceraldehyde3-phosphate  (cytosol)
   Genes: fhw:RN87_10165 or fhw:RN87_10160

3. D-Fructose 6-phosphate:D-glyceraldehyde-3-phosphate glycolaldehyde transferase (rxn27536_c), EC 2.2.1.1
   D-Xylulose5-phosphate + D-Erythrose4-phosphate <-> Glyceraldehyde3-phosphate + 6-O-phosphonato-beta-D-fructofuranose  (cytosol)
   Genes: fhw:RN87_10165 or fhw:RN87_10160

4. 5-phosphoribose pyrophosphorylase (rxn38273_c), EC 2.7.6.1
   ATP + ribose-5-phosphate <-> AMP + H+ + PRPP  (cytosol)
   Genes: fhw:RN87_01450

5. D-Glucono-1,5-lactone lactonohydrolase (rxn01107_c), EC 3.1.1.17
   Gluconolactone + H2O <-> GLCN + H+  (cytosol)
   Genes: psl:Psta_4204

6. 5-phosphoribose isomerase (rxn38284_c), EC 5.3.1.6
   ribose-5-phosphate <-> D-Ribulose5-phosphate  (cytosol)
   Genes: fnt:HMPREF0405_01351 or pcay:FRD00_24375

7. Phosphogluconate Dehydrogenase (Decarboxylating) (rxn38009_c), EC 1.1.1.351, 1.1.1.44
   6-Phospho-D-gluconate + NADP <-> NADPH + CO2 + D-Ribulose5-phosphate  (cytosol)
   Genes: snu:SPNA45_01674

8. Erythrose-4-Phosphate Epimerase (rxn28146_c), EC 5.1.3.1
   D-Ribulose5-phosphate <-> D-Xylulose5-phosphate  (cytosol)
   Genes: fhw:RN87_06300

9. ATP:2-dehydro-3-deoxy-D-gluconate 6-phosphotransferase (rxn15220_c), EC 2.7.1.45
   2-keto-3-deoxygluconate + ATP <-> 2-Dehydro-3-deoxy-D-galactonate 6-phosphate + ADP + H+  (cytosol)
   Genes: llp:GH975_03455